One subsystem of reduced_model_S42 (LewisLabUCSD/iCHO3K), a genome-scale metabolic model of an organism or community that the file does not name: 996 reactions and 215 genes (part 3 of 6).

- l-citrulline [cytosol] + sodium [extracellular space] + l-asparagine [extracellular space] → l-asparagine [cytosol] + sodium [cytosol] + l-citrulline [extracellular space]. Y+LAT2 Utilized transport, encoded by Slc7a6 and Slc3a2.
- l-citrulline [cytosol] + ornithine [extracellular space] ⇌ ornithine [cytosol] + l-citrulline [extracellular space]. Amino Acid-Polyamine-Organocation (APC) TCDB:2.A.3.8.15, encoded by Slc7a9.
- l-citrulline [cytosol] + l-lysinium(1+) [extracellular space] ⇌ l-lysinium(1+) [cytosol] + l-citrulline [extracellular space]. Y+LAT2 Utilized transport, encoded by Slc7a6 and Slc3a2.
- l-citrulline [cytosol] + l-histidine [extracellular space] ⇌ l-histidine [cytosol] + l-citrulline [extracellular space]. Y+LAT2 Utilized transport, encoded by Slc7a6 and Slc3a2.
- glycine [cytosol] + l-citrulline [extracellular space] → l-citrulline [cytosol] + glycine [extracellular space]. Amino Acid-Polyamine-Organocation (APC) TCDB:2.A.3.8.15, encoded by (Slc7a6 or Slc7a9) and Slc3a2.
- l-citrulline [cytosol] + glycine [extracellular space] + sodium [extracellular space] → glycine [cytosol] + sodium [cytosol] + l-citrulline [extracellular space]. Y+LAT2 Utilized transport, encoded by Slc7a6 and Slc3a2.
- l-glutamine [cytosol] + l-citrulline [extracellular space] → l-citrulline [cytosol] + l-glutamine [extracellular space]. Amino Acid-Polyamine-Organocation (APC) TCDB:2.A.3.8.15, encoded by (Slc7a6 or Slc7a9) and Slc3a2.
- l-citrulline [cytosol] + sodium [extracellular space] + l-alanine [extracellular space] → l-alanine [cytosol] + sodium [cytosol] + l-citrulline [extracellular space]. Y+LAT2 Utilized transport, encoded by Slc7a6 and Slc3a2.
- l-serine [cytosol] + l-citrulline [extracellular space] → l-citrulline [cytosol] + l-serine [extracellular space]. Amino Acid-Polyamine-Organocation (APC) TCDB:2.A.3.8.15, encoded by (Slc7a6 or Slc7a9) and Slc3a2.
- l-citrulline [cytosol] + sodium [extracellular space] + l-glutamine [extracellular space] → l-glutamine [cytosol] + sodium [cytosol] + l-citrulline [extracellular space]. Y+LAT2 Utilized transport, encoded by Slc7a6 and Slc3a2.
- l-methionine [cytosol] + l-citrulline [extracellular space] → l-citrulline [cytosol] + l-methionine [extracellular space]. Amino Acid-Polyamine-Organocation (APC) TCDB:2.A.3.8.15, encoded by (Slc7a6 or Slc7a9) and Slc3a2.
- l-citrulline [cytosol] + sodium [extracellular space] + l-serine [extracellular space] → l-serine [cytosol] + sodium [cytosol] + l-citrulline [extracellular space]. Y+LAT2 Utilized transport, encoded by Slc7a6 and Slc3a2.
- l-tryptophan [cytosol] + l-citrulline [extracellular space] → l-citrulline [cytosol] + l-tryptophan [extracellular space]. Amino Acid-Polyamine-Organocation (APC) TCDB:2.A.3.8.15, encoded by (Slc7a6 or Slc7a9) and Slc3a2.
- l-citrulline [cytosol] + sodium [extracellular space] + l-methionine [extracellular space] → l-methionine [cytosol] + sodium [cytosol] + l-citrulline [extracellular space]. Y+LAT2 Utilized transport, encoded by Slc7a6 and Slc3a2.
- l-phenylalanine [cytosol] + l-citrulline [extracellular space] → l-citrulline [cytosol] + l-phenylalanine [extracellular space]. Amino Acid-Polyamine-Organocation (APC) TCDB:2.A.3.8.15, encoded by (Slc7a6 or Slc7a9) and Slc3a2.
- l-citrulline [cytosol] + sodium [extracellular space] + l-tryptophan [extracellular space] → l-tryptophan [cytosol] + sodium [cytosol] + l-citrulline [extracellular space]. Y+LAT2 Utilized transport, encoded by Slc7a6 and Slc3a2.
- l-tyrosine [cytosol] + l-citrulline [extracellular space] → l-citrulline [cytosol] + l-tyrosine [extracellular space]. Amino Acid-Polyamine-Organocation (APC) TCDB:2.A.3.8.15, encoded by (Slc7a6 or Slc7a9) and Slc3a2.
- l-citrulline [cytosol] + sodium [extracellular space] + l-phenylalanine [extracellular space] → l-phenylalanine [cytosol] + sodium [cytosol] + l-citrulline [extracellular space]. Y+LAT2 Utilized transport, encoded by Slc7a6 and Slc3a2.
- l-cysteine [cytosol] + l-citrulline [extracellular space] → l-citrulline [cytosol] + l-cysteine [extracellular space]. Amino Acid-Polyamine-Organocation (APC) TCDB:2.A.3.8.15, encoded by (Slc7a6 or Slc7a9) and Slc3a2.
- l-citrulline [cytosol] + sodium [extracellular space] + l-tyrosine [extracellular space] → l-tyrosine [cytosol] + sodium [cytosol] + l-citrulline [extracellular space]. Y+LAT2 Utilized transport, encoded by Slc7a6 and Slc3a2.
- l-leucine [cytosol] + l-citrulline [extracellular space] → l-citrulline [cytosol] + l-leucine [extracellular space]. Amino Acid-Polyamine-Organocation (APC) TCDB:2.A.3.8.15, encoded by (Slc7a6 or Slc7a9) and Slc3a2.
- l-citrulline [cytosol] + l-cysteine [extracellular space] + sodium [extracellular space] → l-cysteine [cytosol] + sodium [cytosol] + l-citrulline [extracellular space]. Y+LAT2 Utilized transport, encoded by Slc7a6 and Slc3a2.
- l-proline [cytosol] + l-citrulline [extracellular space] → l-citrulline [cytosol] + l-proline [extracellular space]. Amino Acid-Polyamine-Organocation (APC) TCDB:2.A.3.8.15, encoded by (Slc7a6 or Slc7a9) and Slc3a2.
- l-citrulline [cytosol] + l-leucine [extracellular space] + sodium [extracellular space] → l-leucine [cytosol] + sodium [cytosol] + l-citrulline [extracellular space]. Y+LAT2 Utilized transport, encoded by Slc7a6 and Slc3a2.
- l-valine [cytosol] + l-citrulline [extracellular space] → l-citrulline [cytosol] + l-valine [extracellular space]. Amino Acid-Polyamine-Organocation (APC) TCDB:2.A.3.8.15, encoded by (Slc7a6 or Slc7a9) and Slc3a2.
- l-citrulline [cytosol] + sodium [extracellular space] + l-proline [extracellular space] → l-proline [cytosol] + sodium [cytosol] + l-citrulline [extracellular space]. Y+LAT2 Utilized transport, encoded by Slc7a6 and Slc3a2.
- l-threonine [cytosol] + l-citrulline [extracellular space] → l-citrulline [cytosol] + l-threonine [extracellular space]. Amino Acid-Polyamine-Organocation (APC) TCDB:2.A.3.8.15, encoded by (Slc7a6 or Slc7a9) and Slc3a2.
- l-citrulline [cytosol] + sodium [extracellular space] + l-valine [extracellular space] → l-valine [cytosol] + sodium [cytosol] + l-citrulline [extracellular space]. Y+LAT2 Utilized transport, encoded by Slc7a6 and Slc3a2.
- l-homoserine [cytosol] + l-citrulline [extracellular space] → l-citrulline [cytosol] + l-homoserine [extracellular space]. Amino Acid-Polyamine-Organocation (APC) TCDB:2.A.3.8.15, encoded by (Slc7a6 or Slc7a9) and Slc3a2.
- l-citrulline [cytosol] + sodium [extracellular space] + l-threonine [extracellular space] → l-threonine [cytosol] + sodium [cytosol] + l-citrulline [extracellular space]. Y+LAT2 Utilized transport, encoded by Slc7a6 and Slc3a2.
- l-isoleucine [cytosol] + l-citrulline [extracellular space] → l-citrulline [cytosol] + l-isoleucine [extracellular space]. Amino Acid-Polyamine-Organocation (APC) TCDB:2.A.3.8.15, encoded by (Slc7a6 or Slc7a9) and Slc3a2.
- l-citrulline [cytosol] + sodium [extracellular space] + l-homoserine [extracellular space] → l-homoserine [cytosol] + sodium [cytosol] + l-citrulline [extracellular space]. Y+LAT2 Utilized transport, encoded by Slc7a6 and Slc3a2.
- l-homoserine [cytosol] + glycine [extracellular space] ⇌ glycine [cytosol] + l-homoserine [extracellular space]. Amino Acid-Polyamine-Organocation (APC) TCDB:2.A.3.8.1, encoded by Slc7a5.
- l-methionine [cytosol] + glycine [extracellular space] ⇌ glycine [cytosol] + l-methionine [extracellular space]. Amino Acid-Polyamine-Organocation (APC) TCDB:2.A.3.8.1, encoded by Slc7a5.
- l-tryptophan [cytosol] + glycine [extracellular space] ⇌ glycine [cytosol] + l-tryptophan [extracellular space]. Amino Acid-Polyamine-Organocation (APC) TCDB:2.A.3.8.1, encoded by Slc7a5.
- l-tyrosine [cytosol] + glycine [extracellular space] ⇌ glycine [cytosol] + l-tyrosine [extracellular space]. Amino Acid-Polyamine-Organocation (APC) TCDB:2.A.3.8.1, encoded by Slc7a5.
- l-leucine [cytosol] + glycine [extracellular space] ⇌ glycine [cytosol] + l-leucine [extracellular space]. Amino Acid-Polyamine-Organocation (APC) TCDB:2.A.3.8.1, encoded by Slc7a5.
- l-proline [cytosol] + glycine [extracellular space] ⇌ glycine [cytosol] + l-proline [extracellular space]. Amino Acid-Polyamine-Organocation (APC) TCDB:2.A.3.8.1, encoded by Slc7a5.
- l-valine [cytosol] + glycine [extracellular space] ⇌ glycine [cytosol] + l-valine [extracellular space]. Amino Acid-Polyamine-Organocation (APC) TCDB:2.A.3.8.1, encoded by Slc7a5.
- l-isoleucine [cytosol] + glycine [extracellular space] ⇌ glycine [cytosol] + l-isoleucine [extracellular space]. Amino Acid-Polyamine-Organocation (APC) TCDB:2.A.3.8.1, encoded by Slc7a5.
- glycine [cytosol] + sodium [extracellular space] + l-glutamine [extracellular space] → l-glutamine [cytosol] + glycine [extracellular space] + sodium [cytosol]. Y+LAT2 Utilized transport, encoded by Slc7a6 and Slc3a2.
- l-glutamine [cytosol] + l-cysteine [extracellular space] + sodium [extracellular space] → l-cysteine [cytosol] + sodium [cytosol] + l-glutamine [extracellular space]. L-cysteine/L-glutamine Na-dependent exchange (Cys-L in), encoded by Slc1a5.
- l-cysteine [cytosol] + sodium [extracellular space] + l-glutamine [extracellular space] → l-glutamine [cytosol] + l-cysteine [extracellular space] + sodium [cytosol]. L-cysteine/L-glutamine Na-dependent exchange (Gln-L in), encoded by Slc1a5.
- l-serine [cytosol] + l-cysteine [extracellular space] + sodium [extracellular space] → l-cysteine [cytosol] + sodium [cytosol] + l-serine [extracellular space]. L-serine/L-cysteine Na-dependent exchange (Cys-L in), encoded by Slc1a5.
- l-cysteine [cytosol] + sodium [extracellular space] + l-serine [extracellular space] → l-serine [cytosol] + l-cysteine [extracellular space] + sodium [cytosol]. L-serine/L-cysteine Na-dependent exchange (Ser-L in), encoded by Slc1a5.
- l-threonine [cytosol] + l-cysteine [extracellular space] + sodium [extracellular space] → l-cysteine [cytosol] + sodium [cytosol] + l-threonine [extracellular space]. L-cysteine/L-threonine Na-dependent exchange (Cys-L in), encoded by Slc1a5.
- l-cysteine [cytosol] + sodium [extracellular space] + l-threonine [extracellular space] → l-threonine [cytosol] + l-cysteine [extracellular space] + sodium [cytosol]. L-cysteine/L-threonine Na-dependent exchange (Thr-L in), encoded by Slc1a5.
- l-cysteine [cytosol] + l-serine [extracellular space] ⇌ l-serine [cytosol] + l-cysteine [extracellular space]. Amino Acid-Polyamine-Organocation (APC) TCDB:2.A.3.8.1, encoded by Slc7a5.
- l-cysteine [cytosol] + l-tryptophan [extracellular space] ⇌ l-tryptophan [cytosol] + l-cysteine [extracellular space]. Amino Acid-Polyamine-Organocation (APC) TCDB:2.A.3.8.1, encoded by Slc7a5.
- l-cysteine [cytosol] + l-phenylalanine [extracellular space] ⇌ l-phenylalanine [cytosol] + l-cysteine [extracellular space]. Amino Acid-Polyamine-Organocation (Apc) Tcdb:2.A.3.8.1, encoded by Slc7a5.
- l-cysteine [cytosol] + l-tyrosine [extracellular space] ⇌ l-tyrosine [cytosol] + l-cysteine [extracellular space]. Amino Acid-Polyamine-Organocation (APC) TCDB:2.A.3.8.1, encoded by Slc7a5.
- l-leucine [cytosol] + l-cysteine [extracellular space] ⇌ l-cysteine [cytosol] + l-leucine [extracellular space]. Amino Acid-Polyamine-Organocation (APC) TCDB:2.A.3.8.1, encoded by Slc7a5 and Slc3a2.
- l-proline [cytosol] + l-cysteine [extracellular space] ⇌ l-cysteine [cytosol] + l-proline [extracellular space]. Amino Acid-Polyamine-Organocation (APC) TCDB:2.A.3.8.1, encoded by Slc7a5 and Slc3a2.
- l-valine [cytosol] + l-cysteine [extracellular space] ⇌ l-cysteine [cytosol] + l-valine [extracellular space]. Amino Acid-Polyamine-Organocation (APC) TCDB:2.A.3.8.1, encoded by Slc7a5 and Slc3a2.
- l-threonine [cytosol] + l-cysteine [extracellular space] ⇌ l-cysteine [cytosol] + l-threonine [extracellular space]. Amino Acid-Polyamine-Organocation (APC) TCDB:2.A.3.8.1, encoded by Slc7a5 and Slc3a2.
- l-homoserine [cytosol] + l-cysteine [extracellular space] ⇌ l-cysteine [cytosol] + l-homoserine [extracellular space]. Amino Acid-Polyamine-Organocation (APC) TCDB:2.A.3.8.1, encoded by Slc7a5 and Slc3a2.
- l-isoleucine [cytosol] + l-cysteine [extracellular space] ⇌ l-cysteine [cytosol] + l-isoleucine [extracellular space]. Amino Acid-Polyamine-Organocation (APC) TCDB:2.A.3.8.1, encoded by Slc7a5 and Slc3a2.
- l-cysteine [cytosol] + glycine [extracellular space] + sodium [extracellular space] → glycine [cytosol] + l-cysteine [extracellular space] + sodium [cytosol]. Y+LAT2 Utilized transport, encoded by Slc7a6 and Slc3a2.
- glycine [cytosol] + l-cysteine [extracellular space] + sodium [extracellular space] → l-cysteine [cytosol] + glycine [extracellular space] + sodium [cytosol]. Y+LAT2 Utilized transport, encoded by Slc7a6 and Slc3a2.
- l-cysteine [cytosol] + sodium [extracellular space] + l-methionine [extracellular space] → l-methionine [cytosol] + l-cysteine [extracellular space] + sodium [cytosol]. Y+LAT2 Utilized transport, encoded by Slc7a6 and Slc3a2.
- l-methionine [cytosol] + l-cysteine [extracellular space] + sodium [extracellular space] → l-cysteine [cytosol] + sodium [cytosol] + l-methionine [extracellular space]. Y+LAT2 Utilized transport, encoded by Slc7a6 and Slc3a2.
- l-cysteine [cytosol] + sodium [extracellular space] + l-tryptophan [extracellular space] → l-tryptophan [cytosol] + l-cysteine [extracellular space] + sodium [cytosol]. Y+LAT2 Utilized transport, encoded by Slc7a6 and Slc3a2.
- l-tryptophan [cytosol] + l-cysteine [extracellular space] + sodium [extracellular space] → l-cysteine [cytosol] + sodium [cytosol] + l-tryptophan [extracellular space]. Y+LAT2 Utilized transport, encoded by Slc7a6 and Slc3a2.
- l-cysteine [cytosol] + sodium [extracellular space] + l-phenylalanine [extracellular space] → l-phenylalanine [cytosol] + l-cysteine [extracellular space] + sodium [cytosol]. Y+LAT2 Utilized transport, encoded by Slc7a6 and Slc3a2.
- l-phenylalanine [cytosol] + l-cysteine [extracellular space] + sodium [extracellular space] → l-cysteine [cytosol] + sodium [cytosol] + l-phenylalanine [extracellular space]. Y+LAT2 Utilized transport, encoded by Slc7a6 and Slc3a2.
- l-cysteine [cytosol] + sodium [extracellular space] + l-tyrosine [extracellular space] → l-tyrosine [cytosol] + l-cysteine [extracellular space] + sodium [cytosol]. Y+LAT2 Utilized transport, encoded by Slc7a6 and Slc3a2.
- l-tyrosine [cytosol] + l-cysteine [extracellular space] + sodium [extracellular space] → l-cysteine [cytosol] + sodium [cytosol] + l-tyrosine [extracellular space]. Y+LAT2 Utilized transport, encoded by Slc7a6 and Slc3a2.
- l-cysteine [cytosol] + l-leucine [extracellular space] + sodium [extracellular space] → l-leucine [cytosol] + l-cysteine [extracellular space] + sodium [cytosol]. Y+LAT2 Utilized transport, encoded by Slc7a6 and Slc3a2.
- l-leucine [cytosol] + l-cysteine [extracellular space] + sodium [extracellular space] → l-cysteine [cytosol] + l-leucine [extracellular space] + sodium [cytosol]. Y+LAT2 Utilized transport, encoded by Slc7a6 and Slc3a2.
- l-cysteine [cytosol] + sodium [extracellular space] + l-proline [extracellular space] → l-proline [cytosol] + l-cysteine [extracellular space] + sodium [cytosol]. Y+LAT2 Utilized transport, encoded by Slc7a6 and Slc3a2.
- l-proline [cytosol] + l-cysteine [extracellular space] + sodium [extracellular space] → l-cysteine [cytosol] + sodium [cytosol] + l-proline [extracellular space]. Y+LAT2 Utilized transport, encoded by Slc7a6 and Slc3a2.
- l-cysteine [cytosol] + sodium [extracellular space] + l-valine [extracellular space] → l-valine [cytosol] + l-cysteine [extracellular space] + sodium [cytosol]. Y+LAT2 Utilized transport, encoded by Slc7a6 and Slc3a2.
- l-valine [cytosol] + l-cysteine [extracellular space] + sodium [extracellular space] → l-cysteine [cytosol] + sodium [cytosol] + l-valine [extracellular space]. Y+LAT2 Utilized transport, encoded by Slc7a6 and Slc3a2.
- l-cysteine [cytosol] + sodium [extracellular space] + l-homoserine [extracellular space] → l-homoserine [cytosol] + l-cysteine [extracellular space] + sodium [cytosol]. Y+LAT2 Utilized transport, encoded by Slc7a6 and Slc3a2.
- l-homoserine [cytosol] + l-cysteine [extracellular space] + sodium [extracellular space] → l-cysteine [cytosol] + sodium [cytosol] + l-homoserine [extracellular space]. Y+LAT2 Utilized transport, encoded by Slc7a6 and Slc3a2.
- l-cysteine [cytosol] + sodium [extracellular space] + l-isoleucine [extracellular space] → l-isoleucine [cytosol] + l-cysteine [extracellular space] + sodium [cytosol]. Y+LAT2 Utilized transport, encoded by Slc7a6 and Slc3a2.
- l-isoleucine [cytosol] + l-cysteine [extracellular space] + sodium [extracellular space] → l-cysteine [cytosol] + sodium [cytosol] + l-isoleucine [extracellular space]. Y+LAT2 Utilized transport, encoded by Slc7a6 and Slc3a2.
- l-cysteine [cytosol] + l-lysinium(1+) [extracellular space] → l-lysinium(1+) [cytosol] + l-cysteine [extracellular space]. Amino Acid-Polyamine-Organocation (APC) TCDB:2.A.3.8.15, encoded by (Slc7a6 or Slc7a9) and Slc3a2.
- l-lysinium(1+) [cytosol] + l-cysteine [extracellular space] + sodium [extracellular space] → l-cysteine [cytosol] + sodium [cytosol] + l-lysinium(1+) [extracellular space]. Y+LAT2 Utilized transport, encoded by Slc7a6 and Slc3a2.
- ornithine [extracellular space] + l-cysteine [cytosol] → ornithine [cytosol] + l-cysteine [extracellular space]. Amino Acid-Polyamine-Organocation (APC) TCDB:2.A.3.8.15, encoded by (Slc7a6 or Slc7a9) and Slc3a2.
- ornithine [cytosol] + l-cysteine [extracellular space] + sodium [extracellular space] → ornithine [extracellular space] + l-cysteine [cytosol] + sodium [cytosol]. Y+LAT2 Utilized transport, encoded by Slc7a6 and Slc3a2.
- l-cysteine [cytosol] + l-histidine [extracellular space] → l-histidine [cytosol] + l-cysteine [extracellular space]. Amino Acid-Polyamine-Organocation (APC) TCDB:2.A.3.8.15, encoded by (Slc7a6 or Slc7a9) and Slc3a2.
- l-histidine [cytosol] + l-cysteine [extracellular space] + sodium [extracellular space] → l-cysteine [cytosol] + sodium [cytosol] + l-histidine [extracellular space]. Y+LAT2 Utilized transport, encoded by Slc7a6 and Slc3a2.
- ornithine [extracellular space] + l-histidine [cytosol] ⇌ ornithine [cytosol] + l-histidine [extracellular space]. Y+LAT2 Utilized transport, encoded by Slc7a6 and Slc3a2.
- glycine [cytosol] + l-histidine [extracellular space] → l-histidine [cytosol] + glycine [extracellular space]. Amino Acid-Polyamine-Organocation (APC) TCDB:2.A.3.8.15, encoded by (Slc7a6 or Slc7a9) and Slc3a2.
- l-glutamine [cytosol] + glycine [extracellular space] + sodium [extracellular space] → glycine [cytosol] + sodium [cytosol] + l-glutamine [extracellular space]. Y+LAT2 Utilized transport, encoded by Slc7a6 and Slc3a2.
- l-serine [cytosol] + sodium [extracellular space] + l-glutamine [extracellular space] → l-glutamine [cytosol] + sodium [cytosol] + l-serine [extracellular space]. L-serine/L-glutamine Na-dependent exchange (Gln-L in), encoded by Slc1a5.
- l-glutamine [cytosol] + sodium [extracellular space] + l-serine [extracellular space] → l-serine [cytosol] + sodium [cytosol] + l-glutamine [extracellular space]. L-serine/L-glutamine Na-dependent exchange (Ser-L in), encoded by Slc1a5.
- sodium [extracellular space] + l-glutamine [extracellular space] → l-glutamine [cytosol] + sodium [cytosol]. L-glutamine transport via sodium symport, encoded by Slc38a1 or Slc38a2 or Slc38a4.
- l-glutamine [cytosol] + sodium [extracellular space] + l-threonine [extracellular space] → l-threonine [cytosol] + sodium [cytosol] + l-glutamine [extracellular space]. L-threonine/L-glutamine Na-dependent exchange (Thr-L in), encoded by Slc1a5.
- l-threonine [cytosol] + sodium [extracellular space] + l-glutamine [extracellular space] → l-glutamine [cytosol] + sodium [cytosol] + l-threonine [extracellular space]. L-threonine/L-glutamine Na-dependent exchange (Gln-L in), encoded by Slc1a5.
- l-methionine [cytosol] + l-glutamine [extracellular space] ⇌ l-glutamine [cytosol] + l-methionine [extracellular space]. Amino Acid-Polyamine-Organocation (APC) TCDB:2.A.3.8.1, encoded by Slc7a5.
- l-tryptophan [cytosol] + l-glutamine [extracellular space] ⇌ l-glutamine [cytosol] + l-tryptophan [extracellular space]. Amino Acid-Polyamine-Organocation (APC) TCDB:2.A.3.8.1, encoded by Slc7a5.
- l-tyrosine [cytosol] + l-glutamine [extracellular space] ⇌ l-glutamine [cytosol] + l-tyrosine [extracellular space]. Amino Acid-Polyamine-Organocation (APC) TCDB:2.A.3.8.1, encoded by Slc7a5.
- l-leucine [cytosol] + l-glutamine [extracellular space] ⇌ l-glutamine [cytosol] + l-leucine [extracellular space]. Amino Acid-Polyamine-Organocation (APC) TCDB:2.A.3.8.1, encoded by Slc7a5.
- l-proline [cytosol] + l-glutamine [extracellular space] ⇌ l-glutamine [cytosol] + l-proline [extracellular space]. Amino Acid-Polyamine-Organocation (APC) TCDB:2.A.3.8.1, encoded by Slc7a5.
- l-valine [cytosol] + l-glutamine [extracellular space] ⇌ l-glutamine [cytosol] + l-valine [extracellular space]. Amino Acid-Polyamine-Organocation (APC) TCDB:2.A.3.8.1, encoded by Slc7a5.
- l-homoserine [cytosol] + l-glutamine [extracellular space] ⇌ l-glutamine [cytosol] + l-homoserine [extracellular space]. Amino Acid-Polyamine-Organocation (APC) TCDB:2.A.3.8.1, encoded by Slc7a5.
- l-isoleucine [cytosol] + l-glutamine [extracellular space] ⇌ l-glutamine [cytosol] + l-isoleucine [extracellular space]. Amino Acid-Polyamine-Organocation (APC) TCDB:2.A.3.8.1, encoded by Slc7a5.
- l-glutamine [cytosol] + sodium [extracellular space] + l-methionine [extracellular space] → l-methionine [cytosol] + sodium [cytosol] + l-glutamine [extracellular space]. Y+LAT2 Utilized transport, encoded by Slc7a6 and Slc3a2.
- l-methionine [cytosol] + sodium [extracellular space] + l-glutamine [extracellular space] → l-glutamine [cytosol] + sodium [cytosol] + l-methionine [extracellular space]. Y+LAT2 Utilized transport, encoded by Slc7a6 and Slc3a2.
- l-glutamine [cytosol] + sodium [extracellular space] + l-tryptophan [extracellular space] → l-tryptophan [cytosol] + sodium [cytosol] + l-glutamine [extracellular space]. Y+LAT2 Utilized transport, encoded by Slc7a6 and Slc3a2.
- l-tryptophan [cytosol] + sodium [extracellular space] + l-glutamine [extracellular space] → l-glutamine [cytosol] + sodium [cytosol] + l-tryptophan [extracellular space]. Y+LAT2 Utilized transport, encoded by Slc7a6 and Slc3a2.
- l-glutamine [cytosol] + sodium [extracellular space] + l-phenylalanine [extracellular space] → l-phenylalanine [cytosol] + sodium [cytosol] + l-glutamine [extracellular space]. Y+LAT2 Utilized transport, encoded by Slc7a6 and Slc3a2.
- l-phenylalanine [cytosol] + sodium [extracellular space] + l-glutamine [extracellular space] → l-glutamine [cytosol] + sodium [cytosol] + l-phenylalanine [extracellular space]. Y+LAT2 Utilized transport, encoded by Slc7a6 and Slc3a2.
- l-glutamine [cytosol] + sodium [extracellular space] + l-tyrosine [extracellular space] → l-tyrosine [cytosol] + sodium [cytosol] + l-glutamine [extracellular space]. Y+LAT2 Utilized transport, encoded by Slc7a6 and Slc3a2.
- l-tyrosine [cytosol] + sodium [extracellular space] + l-glutamine [extracellular space] → l-glutamine [cytosol] + sodium [cytosol] + l-tyrosine [extracellular space]. Y+LAT2 Utilized transport, encoded by Slc7a6 and Slc3a2.
- l-glutamine [cytosol] + l-leucine [extracellular space] + sodium [extracellular space] → l-leucine [cytosol] + sodium [cytosol] + l-glutamine [extracellular space]. Y+LAT2 Utilized transport, encoded by Slc7a6 and Slc3a2.
- l-leucine [cytosol] + sodium [extracellular space] + l-glutamine [extracellular space] → l-glutamine [cytosol] + l-leucine [extracellular space] + sodium [cytosol]. Y+LAT2 Utilized transport, encoded by Slc7a6 and Slc3a2.
- l-glutamine [cytosol] + sodium [extracellular space] + l-proline [extracellular space] → l-proline [cytosol] + sodium [cytosol] + l-glutamine [extracellular space]. Y+LAT2 Utilized transport, encoded by Slc7a6 and Slc3a2.
- l-proline [cytosol] + sodium [extracellular space] + l-glutamine [extracellular space] → l-glutamine [cytosol] + sodium [cytosol] + l-proline [extracellular space]. Y+LAT2 Utilized transport, encoded by Slc7a6 and Slc3a2.
- l-glutamine [cytosol] + sodium [extracellular space] + l-valine [extracellular space] → l-valine [cytosol] + sodium [cytosol] + l-glutamine [extracellular space]. Y+LAT2 Utilized transport, encoded by Slc7a6 and Slc3a2.
- l-valine [cytosol] + sodium [extracellular space] + l-glutamine [extracellular space] → l-glutamine [cytosol] + sodium [cytosol] + l-valine [extracellular space]. Y+LAT2 Utilized transport, encoded by Slc7a6 and Slc3a2.
- l-glutamine [cytosol] + sodium [extracellular space] + l-homoserine [extracellular space] → l-homoserine [cytosol] + sodium [cytosol] + l-glutamine [extracellular space]. Y+LAT2 Utilized transport, encoded by Slc7a6 and Slc3a2.
- l-homoserine [cytosol] + sodium [extracellular space] + l-glutamine [extracellular space] → l-glutamine [cytosol] + sodium [cytosol] + l-homoserine [extracellular space]. Y+LAT2 Utilized transport, encoded by Slc7a6 and Slc3a2.
- l-glutamine [cytosol] + sodium [extracellular space] + l-isoleucine [extracellular space] → l-isoleucine [cytosol] + sodium [cytosol] + l-glutamine [extracellular space]. Y+LAT2 Utilized transport, encoded by Slc7a6 and Slc3a2.
- l-isoleucine [cytosol] + sodium [extracellular space] + l-glutamine [extracellular space] → l-glutamine [cytosol] + sodium [cytosol] + l-isoleucine [extracellular space]. Y+LAT2 Utilized transport, encoded by Slc7a6 and Slc3a2.
- l-glutamine [cytosol] + l-lysinium(1+) [extracellular space] → l-lysinium(1+) [cytosol] + l-glutamine [extracellular space]. Amino Acid-Polyamine-Organocation (APC) TCDB:2.A.3.8.15, encoded by (Slc7a6 or Slc7a9) and Slc3a2.
- l-lysinium(1+) [cytosol] + sodium [extracellular space] + l-glutamine [extracellular space] → l-glutamine [cytosol] + sodium [cytosol] + l-lysinium(1+) [extracellular space]. Y+LAT2 Utilized transport, encoded by Slc7a6 and Slc3a2.
- l-glutamine [cytosol] + ornithine [extracellular space] → ornithine [cytosol] + l-glutamine [extracellular space]. Amino Acid-Polyamine-Organocation (APC) TCDB:2.A.3.8.15, encoded by (Slc7a6 or Slc7a9) and Slc3a2.
- ornithine [cytosol] + sodium [extracellular space] + l-glutamine [extracellular space] → l-glutamine [cytosol] + ornithine [extracellular space] + sodium [cytosol]. Y+LAT2 Utilized transport, encoded by Slc7a6 and Slc3a2.
- l-glutamine [cytosol] + l-histidine [extracellular space] → l-histidine [cytosol] + l-glutamine [extracellular space]. Amino Acid-Polyamine-Organocation (APC) TCDB:2.A.3.8.15, encoded by (Slc7a6 or Slc7a9) and Slc3a2.
- l-histidine [cytosol] + sodium [extracellular space] + l-glutamine [extracellular space] → l-glutamine [cytosol] + sodium [cytosol] + l-histidine [extracellular space]. Y+LAT2 Utilized transport, encoded by Slc7a6 and Slc3a2.
- l-serine [cytosol] + l-histidine [extracellular space] → l-histidine [cytosol] + l-serine [extracellular space]. Amino Acid-Polyamine-Organocation (APC) TCDB:2.A.3.8.15, encoded by (Slc7a6 or Slc7a9) and Slc3a2.
- l-histidine [cytosol] + glycine [extracellular space] + sodium [extracellular space] → glycine [cytosol] + sodium [cytosol] + l-histidine [extracellular space]. Y+LAT2 Utilized transport, encoded by Slc7a6 and Slc3a2.
- glycine [cytosol] + sodium [extracellular space] + l-serine [extracellular space] → l-serine [cytosol] + glycine [extracellular space] + sodium [cytosol]. Y+LAT2 Utilized transport, encoded by Slc7a6 and Slc3a2.
- l-serine [cytosol] + glycine [extracellular space] + sodium [extracellular space] → glycine [cytosol] + sodium [cytosol] + l-serine [extracellular space]. Y+LAT2 Utilized transport, encoded by Slc7a6 and Slc3a2.
- glycine [cytosol] + sodium [extracellular space] + l-methionine [extracellular space] → l-methionine [cytosol] + glycine [extracellular space] + sodium [cytosol]. Y+LAT2 Utilized transport, encoded by Slc7a6 and Slc3a2.
- l-methionine [cytosol] + glycine [extracellular space] + sodium [extracellular space] → glycine [cytosol] + sodium [cytosol] + l-methionine [extracellular space]. Y+LAT2 Utilized transport, encoded by Slc7a6 and Slc3a2.
- glycine [cytosol] + sodium [extracellular space] + l-tryptophan [extracellular space] → l-tryptophan [cytosol] + glycine [extracellular space] + sodium [cytosol]. Y+LAT2 Utilized transport, encoded by Slc7a6 and Slc3a2.
- l-tryptophan [cytosol] + glycine [extracellular space] + sodium [extracellular space] → glycine [cytosol] + sodium [cytosol] + l-tryptophan [extracellular space]. Y+LAT2 Utilized transport, encoded by Slc7a6 and Slc3a2.
- glycine [cytosol] + sodium [extracellular space] + l-phenylalanine [extracellular space] → l-phenylalanine [cytosol] + glycine [extracellular space] + sodium [cytosol]. Y+LAT2 Utilized transport, encoded by Slc7a6 and Slc3a2.
- l-phenylalanine [cytosol] + glycine [extracellular space] + sodium [extracellular space] → glycine [cytosol] + sodium [cytosol] + l-phenylalanine [extracellular space]. Y+LAT2 Utilized transport, encoded by Slc7a6 and Slc3a2.
- glycine [cytosol] + sodium [extracellular space] + l-tyrosine [extracellular space] → l-tyrosine [cytosol] + glycine [extracellular space] + sodium [cytosol]. Y+LAT2 Utilized transport, encoded by Slc7a6 and Slc3a2.
- l-tyrosine [cytosol] + glycine [extracellular space] + sodium [extracellular space] → glycine [cytosol] + sodium [cytosol] + l-tyrosine [extracellular space]. Y+LAT2 Utilized transport, encoded by Slc7a6 and Slc3a2.
- glycine [cytosol] + l-leucine [extracellular space] + sodium [extracellular space] → l-leucine [cytosol] + glycine [extracellular space] + sodium [cytosol]. Y+LAT2 Utilized transport, encoded by Slc7a6 and Slc3a2.
- l-leucine [cytosol] + glycine [extracellular space] + sodium [extracellular space] → glycine [cytosol] + l-leucine [extracellular space] + sodium [cytosol]. Y+LAT2 Utilized transport, encoded by Slc7a6 and Slc3a2.
- glycine [cytosol] + sodium [extracellular space] + l-proline [extracellular space] → l-proline [cytosol] + glycine [extracellular space] + sodium [cytosol]. Y+LAT2 Utilized transport, encoded by Slc7a6 and Slc3a2.
- l-proline [cytosol] + glycine [extracellular space] + sodium [extracellular space] → glycine [cytosol] + sodium [cytosol] + l-proline [extracellular space]. Y+LAT2 Utilized transport, encoded by Slc7a6 and Slc3a2.
- glycine [cytosol] + sodium [extracellular space] + l-valine [extracellular space] → l-valine [cytosol] + glycine [extracellular space] + sodium [cytosol]. Y+LAT2 Utilized transport, encoded by Slc7a6 and Slc3a2.
- l-valine [cytosol] + glycine [extracellular space] + sodium [extracellular space] → glycine [cytosol] + sodium [cytosol] + l-valine [extracellular space]. Y+LAT2 Utilized transport, encoded by Slc7a6 and Slc3a2.
- glycine [cytosol] + sodium [extracellular space] + l-threonine [extracellular space] → l-threonine [cytosol] + glycine [extracellular space] + sodium [cytosol]. Y+LAT2 Utilized transport, encoded by Slc7a6 and Slc3a2.
- l-threonine [cytosol] + glycine [extracellular space] + sodium [extracellular space] → glycine [cytosol] + sodium [cytosol] + l-threonine [extracellular space]. Y+LAT2 Utilized transport, encoded by Slc7a6 and Slc3a2.
- glycine [cytosol] + sodium [extracellular space] + l-homoserine [extracellular space] → l-homoserine [cytosol] + glycine [extracellular space] + sodium [cytosol]. Y+LAT2 Utilized transport, encoded by Slc7a6 and Slc3a2.
- l-homoserine [cytosol] + glycine [extracellular space] + sodium [extracellular space] → glycine [cytosol] + sodium [cytosol] + l-homoserine [extracellular space]. Y+LAT2 Utilized transport, encoded by Slc7a6 and Slc3a2.
- glycine [cytosol] + sodium [extracellular space] + l-isoleucine [extracellular space] → l-isoleucine [cytosol] + glycine [extracellular space] + sodium [cytosol]. Y+LAT2 Utilized transport, encoded by Slc7a6 and Slc3a2.
- l-isoleucine [cytosol] + glycine [extracellular space] + sodium [extracellular space] → glycine [cytosol] + sodium [cytosol] + l-isoleucine [extracellular space]. Y+LAT2 Utilized transport, encoded by Slc7a6 and Slc3a2.
- glycine [cytosol] + l-lysinium(1+) [extracellular space] → l-lysinium(1+) [cytosol] + glycine [extracellular space]. Amino Acid-Polyamine-Organocation (APC) TCDB:2.A.3.8.15, encoded by Slc7a6 and Slc3a2.
- l-lysinium(1+) [cytosol] + glycine [extracellular space] + sodium [extracellular space] → glycine [cytosol] + sodium [cytosol] + l-lysinium(1+) [extracellular space]. Y+LAT2 Utilized transport, encoded by Slc7a6 and Slc3a2.
- ornithine [extracellular space] + glycine [cytosol] → ornithine [cytosol] + glycine [extracellular space]. Amino Acid-Polyamine-Organocation (APC) TCDB:2.A.3.8.15, encoded by (Slc7a6 or Slc7a9) and Slc3a2.
- ornithine [cytosol] + glycine [extracellular space] + sodium [extracellular space] → ornithine [extracellular space] + glycine [cytosol] + sodium [cytosol]. Y+LAT2 Utilized transport, encoded by Slc7a6 and Slc3a2.
- ornithine [cytosol] + l-lysinium(1+) [extracellular space] ⇌ ornithine [extracellular space] + l-lysinium(1+) [cytosol]. Y+LAT2 Utilized transport, encoded by Slc7a6 and Slc3a2.
- l-lysinium(1+) [cytosol] + sodium [extracellular space] + l-methionine [extracellular space] → l-methionine [cytosol] + sodium [cytosol] + l-lysinium(1+) [extracellular space]. Y+LAT2 Utilized transport, encoded by Slc7a6 and Slc3a2.
- l-serine [cytosol] + l-lysinium(1+) [extracellular space] → l-lysinium(1+) [cytosol] + l-serine [extracellular space]. Amino Acid-Polyamine-Organocation (APC) TCDB:2.A.3.8.15, encoded by (Slc7a6 or Slc7a9) and Slc3a2.
- l-lysinium(1+) [cytosol] + sodium [extracellular space] + l-tryptophan [extracellular space] → l-tryptophan [cytosol] + sodium [cytosol] + l-lysinium(1+) [extracellular space]. Y+LAT2 Utilized transport, encoded by Slc7a6 and Slc3a2.
- l-methionine [cytosol] + l-lysinium(1+) [extracellular space] → l-lysinium(1+) [cytosol] + l-methionine [extracellular space]. Amino Acid-Polyamine-Organocation (APC) TCDB:2.A.3.8.15, encoded by (Slc7a6 or Slc7a9) and Slc3a2.
- l-lysinium(1+) [cytosol] + sodium [extracellular space] + l-phenylalanine [extracellular space] → l-phenylalanine [cytosol] + sodium [cytosol] + l-lysinium(1+) [extracellular space]. Y+LAT2 Utilized transport, encoded by Slc7a6 and Slc3a2.
- l-tryptophan [cytosol] + l-lysinium(1+) [extracellular space] → l-lysinium(1+) [cytosol] + l-tryptophan [extracellular space]. Amino Acid-Polyamine-Organocation (APC) TCDB:2.A.3.8.15, encoded by (Slc7a6 or Slc7a9) and Slc3a2.
- l-lysinium(1+) [cytosol] + sodium [extracellular space] + l-tyrosine [extracellular space] → l-tyrosine [cytosol] + sodium [cytosol] + l-lysinium(1+) [extracellular space]. Y+LAT2 Utilized transport, encoded by Slc7a6 and Slc3a2.
- l-phenylalanine [cytosol] + l-lysinium(1+) [extracellular space] → l-lysinium(1+) [cytosol] + l-phenylalanine [extracellular space]. Amino Acid-Polyamine-Organocation (APC) TCDB:2.A.3.8.15, encoded by (Slc7a6 or Slc7a9) and Slc3a2.
- l-lysinium(1+) [cytosol] + sodium [extracellular space] + l-proline [extracellular space] → l-proline [cytosol] + sodium [cytosol] + l-lysinium(1+) [extracellular space]. Y+LAT2 Utilized transport, encoded by Slc7a6 and Slc3a2.
- l-tyrosine [cytosol] + l-lysinium(1+) [extracellular space] → l-lysinium(1+) [cytosol] + l-tyrosine [extracellular space]. Amino Acid-Polyamine-Organocation (APC) TCDB:2.A.3.8.15, encoded by (Slc7a6 or Slc7a9) and Slc3a2.
- l-lysinium(1+) [cytosol] + sodium [extracellular space] + l-valine [extracellular space] → l-valine [cytosol] + sodium [cytosol] + l-lysinium(1+) [extracellular space]. Y+LAT2 Utilized transport, encoded by Slc7a6 and Slc3a2.
- l-leucine [cytosol] + l-lysinium(1+) [extracellular space] → l-lysinium(1+) [cytosol] + l-leucine [extracellular space]. Amino Acid-Polyamine-Organocation (APC) TCDB:2.A.3.8.15, encoded by (Slc7a6 or Slc7a9) and Slc3a2.
- l-leucine [cytosol] + l-isoleucine [extracellular space] ⇌ l-isoleucine [cytosol] + l-leucine [extracellular space]. transport of L-Isoleucine by LAT1 in association with 4F2hc, across the apical surface of the memebranes and Amino Acid-Polyamine-Organocation (APC) TCDB:2.A.3.8.1, encoded by Slc7a5 and Slc3a2.
- sodium [extracellular space] + l-isoleucine [extracellular space] ⇌ l-isoleucine [cytosol] + sodium [cytosol]. L-isoleucine transport in via sodium symport, encoded by Slc6a15 or (Slc6a19 and Cltrn) or (Slc6a19 and Ace2).
- l-isoleucine [cytosol] + l-serine [extracellular space] ⇌ l-serine [cytosol] + l-isoleucine [extracellular space]. Amino Acid-Polyamine-Organocation (APC) TCDB:2.A.3.8.1, encoded by Slc7a5.
- l-isoleucine [cytosol] + l-methionine [extracellular space] ⇌ l-methionine [cytosol] + l-isoleucine [extracellular space]. Amino Acid-Polyamine-Organocation (APC) TCDB:2.A.3.8.1, encoded by Slc7a5.
- l-isoleucine [cytosol] + l-tryptophan [extracellular space] ⇌ l-tryptophan [cytosol] + l-isoleucine [extracellular space]. Amino Acid-Polyamine-Organocation (APC) TCDB:2.A.3.8.1, encoded by Slc7a5.

Subsystem: TRANSPORT, EXTRACELLULAR